Cysteine and methionine metabolism in Thermoproteus uzoniensis (strain 768-20)
Subsystem of Path2Models BMID000000140324, a genome-scale metabolic model of Thermoproteus uzoniensis (strain 768-20). It holds 22 reactions and 17 genes.
The model assigns no subsystems; reactions are grouped by the KEGG pathway of their KEGG reaction, so a group may be only a fragment of its pathway. Arrows are two-way because the pipeline did not curate directions.

- ATP + L-aspartate(1-) <-> 4-phosphonato-L-aspartic acid(2-) + ADP in the intracellular. ATP:L-aspartate 4-phosphotransferase (EC 2.7.2.4), encoded by TUZN_RS07055.
- H(+) + 4-phosphonato-L-aspartic acid(2-) + NADPH <-> L-aspartate 4-semialdehyde + NADP(+) + phosphate in the intracellular. L-Aspartate-4-semialdehyde:NADP+ oxidoreductase (phosphorylating) (EC 1.2.1.11), encoded by asd.
- H(+) + NADH(2-) + L-aspartate 4-semialdehyde <-> L-homoserine zwitterion + NAD(+) in the intracellular. L-Homoserine:NAD+ oxidoreductase (EC 1.1.1.3), encoded by TUZN_RS07070.
- H(+) + L-aspartate 4-semialdehyde + NADPH <-> L-homoserine zwitterion + NADP(+) in the intracellular. L-homoserine:NADP+ oxidoreductase (EC 1.1.1.3), encoded by TUZN_RS07070.
- adenine + S-methyl-5-thio-alpha-D-ribose 1-phosphate(2-) <-> 5'-S-methyl-5'-thioadenosine + phosphate in the intracellular. S-methyl-5'-thioadenosine:phosphate S-methyl-5-thio-alpha-D-ribosyl-transferase (EC 2.4.2.28), encoded by TUZN_RS03510 or TUZN_RS07265.
- H(+) + spermidine(3+) + 5'-S-methyl-5'-thioadenosine <-> putrescine + S-adenosylmethioninaminium in the intracellular. S-adenosylmethioninamine:putrescine 3-aminopropyltransferase (EC 2.5.1.16), encoded by speE.
- H(+) + S-adenosyl-L-methionine <-> CO(2) + S-adenosylmethioninaminium in the intracellular. S-adenosyl-L-methionine carboxy-lyase [(5-deoxy-5-adenosyl)(3-aminopropyl)methylsulfonium-forming] (EC 4.1.1.50), encoded by speD or speD.
- H(+) + 5'-S-methyl-5'-thioadenosine + spermine(4+) <-> spermidine(3+) + S-adenosylmethioninaminium in the intracellular. S-adenosylmethioninamine:spermidine 3-aminopropyltransferase (EC 2.5.1.16, 2.5.1.22), encoded by speE.
- S-adenosyl-L-homocysteine + H2O <-> homocysteine zwitterion + adenosine in the intracellular. S-Adenosyl-L-homocysteine hydrolase (EC 3.3.1.1), encoded by ahcY.
- homocysteine zwitterion + 5-methyltetrahydropteroyltri-L-glutamate(4-) <-> tetrahydropteroyltri-L-glutamate(4-) + L-methionine zwitterion in the intracellular. 5-Methyltetrahydropteroyltri-L-glutamate:L-homocysteine S-methyltransferase (EC 2.1.1.14), encoded by TUZN_RS03345.
- H2O + ATP + L-methionine zwitterion <-> diphosphate(3-) + S-adenosyl-L-methionine + phosphate in the intracellular. ATP:L-methionine S-adenosyltransferase (EC 2.5.1.6), encoded by TUZN_RS08955.
- H(+) + a DNA 5-methylcytosine + S-adenosyl-L-homocysteine <-> DNA-Cytosines + S-adenosyl-L-methionine in the intracellular. S-Adenosyl-L-methionine:DNA (cytosine-5-)-methyltransferase (EC 2.1.1.37), encoded by TUZN_RS09945.
- H(+) + S-adenosyl-L-homocysteine + L-methionine zwitterion <-> homocysteine zwitterion + S-adenosyl-L-methionine in the intracellular. S-Adenosyl-L-methionine:L-homocysteine S-methyltransferase (EC 2.1.1.-, 2.1.1.10), encoded by TUZN_RS03345.
- L-methionine zwitterion + (6S)-5,6,7,8-tetrahydrofolate <-> homocysteine zwitterion + 5-methyltetrahydrofolate(2-) in the intracellular. 5-Methyltetrahydrofolate:L-homocysteine S-methyltransferase (EC 2.1.1.13, 2.1.1.14), encoded by TUZN_RS03345.
- homocysteine zwitterion + betaine <-> N,N-dimethylglycine zwitterion + L-methionine zwitterion in the intracellular. Trimethylaminoacetate:L-homosysteine S-methyltransferase (EC 2.1.1.5), encoded by TUZN_RS03345.
- acetate + L-cysteine zwitterion <-> O-acetyl-L-serine zwitterion + hydrogen sulfide in the intracellular. O3-acetyl-L-serine:hydrogen-sulfide 2-amino-2-carboxyethyltransferase (EC 2.5.1.47, 2.5.1.49, 2.5.1.65, 4.2.99.8), encoded by TUZN_RS05575.
- 2-oxoglutarate + L-cysteate(1-) <-> 3-sulfonatopyruvate(2-) + L-glutamate in the intracellular. L-cysteate:2-oxoglutarate aminotransferase (EC 2.6.1.1), encoded by TUZN_RS02705 or TUZN_RS08495.
- 2-oxoglutarate + 3-sulfino-L-alanine <-> 3-sulfinyl-pyruvate + L-glutamate in the intracellular. 3-sulfino-L-alanine:2-oxoglutarate aminotransferase (EC 2.6.1.-, 2.6.1.1), encoded by TUZN_RS02705 or TUZN_RS08495.
- 2-oxoglutarate + L-cysteine zwitterion <-> 3-mercaptopyruvate + L-glutamate in the intracellular. L-Cysteine:2-oxoglutarate aminotransferase (EC 2.6.1.1, 2.6.1.3), encoded by TUZN_RS02705 or TUZN_RS08495.
- pyruvate + trioxidosulfanidosulfate(1-) <-> 3-mercaptopyruvate + HSO(3)(-) in the intracellular. 3-Mercaptopyruvate:cyanide sulfurtransferase (EC 2.8.1.2), encoded by TUZN_RS04950.
- 2-oxoglutarate + L-cysteine zwitterion <-> 3-mercaptopyruvate + glutamate(1-) in the intracellular. L-cysteine:2-oxoglutarate aminotransferase (EC 2.6.1.1), encoded by TUZN_RS02705 or TUZN_RS08495.
- pyruvate + HSO(3)(-) <-> 3-sulfonatolactate(2-) in the intracellular. 3-sulfolactate bisulfite-lyase (EC 4.4.1.24), encoded by TUZN_RS00625 or TUZN_RS00630.